One subsystem of LF82 (PaulineGHG/aucomana), a genome-scale metabolic model of an organism or community that the file does not name: 11 reactions and 22 genes.

1. Fructose-bisphosphate aldolase
   β-D-fructose 1,6-bisphosphate ⇌ glycerone phosphate + D-glyceraldehyde 3-phosphate  (cytosol)
   Genes: (LF82_0623) or (LF82_0624) or (LF82_566) or (LF82_2895) or (LF82_538)

2. Fructose-bisphosphate aldolase class 2
   D-sedoheptulose 1,7-bisphosphate ⇌ glycerone phosphate + D-erythrose 4-phosphate  (cytosol)
   Genes: (LF82_566) or (LF82_0623) or (LF82_0624) or (LF82_538)

3. Triosephosphate isomerase
   D-glyceraldehyde 3-phosphate ⇌ glycerone phosphate  (cytosol)
   Genes: LF82_2292

4. Transketolase 2
   D-erythrose 4-phosphate + D-xylulose 5-phosphate ⇌ β-D-fructofuranose 6-phosphate + D-glyceraldehyde 3-phosphate  (cytosol)
   Genes: (LF82_2271 and LF82_586) or (LF82_2270) or (LF82_2271) or (LF82_586)

5. Transketolase 1
   D-sedoheptulose 7-phosphate + D-glyceraldehyde 3-phosphate ⇌ D-ribose 5-phosphate + D-xylulose 5-phosphate  (cytosol)
   Genes: (LF82_2271) or (LF82_586) or (LF82_2270) or (LF82_2271 and LF82_586)

6. ribose-5-phosphate isomerase A
   D-ribose 5-phosphate ⇌ D-ribulose 5-phosphate  (cytosol)
   Genes: (LF82_1922) or (LF82_776 and LF82_1923)

7. phosphoribulokinase
   D-ribulose 5-phosphate + ATP ⇌ H+ + D-ribulose-1,5-bisphosphate + ADP  (cytosol)
   Genes: LF82_1721

8. ribulose-phosphate 3-epimerase
   D-ribulose 5-phosphate ⇌ D-xylulose 5-phosphate  (cytosol)
   Genes: (LF82_1920) or (LF82_321)

9. Fructose-1,6-bisphosphatase class II glpX
   β-D-fructose 1,6-bisphosphate + H2O → β-D-fructofuranose 6-phosphate + phosphate  (cytosol)
   Genes: (LF82_0874) or (LF82_0625) or (LF82_2618 and LF82_602)

10. Phosphoglycerate kinase
   3-phospho-D-glycerate + ATP ⇌ 3-phospho-D-glyceroyl phosphate + ADP  (cytosol)
   Genes: LF82_1630

11. glyceraldehyde-3-phosphate dehydrogenase A
   3-phospho-D-glyceroyl phosphate + NADPH + H+ → NADP+ + D-glyceraldehyde 3-phosphate + phosphate  (cytosol)
   Genes: (LF82_0801) or (LF82_0802)

Subsystem: Calvin-Benson-Bassham cycle